A KEGG organism pathway
Organism: Pseudomonas aeruginosa B18 (Prokaryotes > Bacteria > other Gammaproteobacteria > Pseudomonas)
Projected from a reference pathway through KEGG orthologs, so not all of it need apply to this organism.

[Genes]
B18_14195: ubiquinol-cytochrome c reductase iron-sulfur subunit [K00411; EC 7.1.1.8]
B18_13550: ornithine decarboxylase [K01581; EC 4.1.1.17]

Name of this pathway: Efferocytosis - Pseudomonas aeruginosa B18
KEGG pathway sech04148
Class: Cellular Processes > Transport and catabolism
